Pathway: Peptidoglycan biosynthesis - Escherichia coli O157:H7 Sakai (EHEC)
KEGG pathway ecs00550
Organism: Escherichia coli O157:H7 Sakai (EHEC) (Prokaryotes > Bacteria > Enterobacteria > Escherichia)
Projected from a reference pathway through KEGG orthologs, so not all of it need apply to this organism.
Class: Metabolism > Glycan biosynthesis and metabolism

Peptidoglycan is a macromolecule made of long aminosugar strands cross-linked by short peptides. It forms the cell wall in bacteria surrounding the cytoplasmic membrane. The glycan strands are typically comprised of repeating N-acetylglucosamine (GlcNAc) and N-acetylmuramic acid (MurNAc) disaccharides. Each MurNAc is linked to a peptide of three to five amino acid residues. Disaccharide subunits are first assembled on the cytoplasmic side of the bacterial membrane on a polyisoprenoid anchor (lipid I and II). Polymerization of disaccharide subunits by transglycosylases and cross-linking of glycan strands by transpeptidases occur on the other side of the membrane. Bacterial cell wall biosynthesis inhibitors form a major class of antibiotics.

[Reactions]
  UDP-N-acetyl-alpha-D-glucosamine => UDP-N-acetyl-3-(1-carboxyvinyl)-D-glucosamine. Phosphoenolpyruvate + UDP-N-acetyl-alpha-D-glucosamine <=> UDP-N-acetyl-3-(1-carboxyvinyl)-D-glucosamine + Orthophosphate (R00660, EC 2.5.1.7). Catalysed by UDP-N-acetylglucosamine 1-carboxyvinyltransferase: murA (ECs_4068).
  UDP-N-acetyl-3-(1-carboxyvinyl)-D-glucosamine => UDP-N-acetylmuramate. UDP-N-acetylmuramate + NAD+ <=> UDP-N-acetyl-3-(1-carboxyvinyl)-D-glucosamine + NADH + H+ (R03191, EC 1.3.1.98). Catalysed by UDP-N-acetylmuramate dehydrogenase: murB (ECs_4899).
  UDP-N-acetylmuramate => UDP-N-acetylmuramoyl-L-alanine. ATP + UDP-N-acetylmuramate + L-Alanine <=> ADP + Orthophosphate + UDP-N-acetylmuramoyl-L-alanine (R03193, EC 6.3.2.8). Catalysed by UDP-N-acetylmuramate--alanine ligase: murC (ECs_0095).
  UDP-N-acetylmuramoyl-L-alanine => UDP-N-acetylmuramoyl-L-alanyl-D-glutamate. ATP + UDP-N-acetylmuramoyl-L-alanine + D-Glutamate <=> ADP + Orthophosphate + UDP-N-acetylmuramoyl-L-alanyl-D-glutamate (R02783, EC 6.3.2.9). Catalysed by UDP-N-acetylmuramoylalanine--D-glutamate ligase: murD (ECs_0092).
  UDP-N-acetylmuramoyl-L-alanyl-gamma-D-glutamyl-L-lysine + D-Alanyl-D-alanine => UDPMurNAc(oyl-L-Ala-D-gamma-Glu-L-Lys-D-Ala-D-Ala). ATP + UDP-N-acetylmuramoyl-L-alanyl-gamma-D-glutamyl-L-lysine + D-Alanyl-D-alanine <=> ADP + Orthophosphate + UDPMurNAc(oyl-L-Ala-D-gamma-Glu-L-Lys-D-Ala-D-Ala) (R04573, EC 6.3.2.10). Catalysed by UDP-N-acetylmuramoyl-tripeptide--D-alanyl-D-alanine ligase: murF (ECs_0090).
  UDPMurNAc(oyl-L-Ala-D-gamma-Glu-L-Lys-D-Ala-D-Ala) + di-trans,poly-cis-Undecaprenyl phosphate => MurAc(oyl-L-Ala-D-gamma-Glu-L-Lys-D-Ala-D-Ala)-diphospho-undecaprenol. UDPMurNAc(oyl-L-Ala-D-gamma-Glu-L-Lys-D-Ala-D-Ala) + di-trans,poly-cis-Undecaprenyl phosphate <=> UMP + MurAc(oyl-L-Ala-D-gamma-Glu-L-Lys-D-Ala-D-Ala)-diphospho-undecaprenol (R05629, EC 2.7.8.13). Catalysed by phospho-N-acetylmuramoyl-pentapeptide-transferase: mraY (ECs_0091).
  MurAc(oyl-L-Ala-D-gamma-Glu-L-Lys-D-Ala-D-Ala)-diphospho-undecaprenol => Undecaprenyl-diphospho-N-acetylmuramoyl-(N-acetylglucosamine)-L-alanyl-gamma-D-glutamyl-L-lysyl-D-alanyl-D-alanine. MurAc(oyl-L-Ala-D-gamma-Glu-L-Lys-D-Ala-D-Ala)-diphospho-undecaprenol + UDP-N-acetyl-alpha-D-glucosamine <=> Undecaprenyl-diphospho-N-acetylmuramoyl-(N-acetylglucosamine)-L-alanyl-gamma-D-glutamyl-L-lysyl-D-alanyl-D-alanine + UDP (R05662, EC 2.4.1.227). Catalysed by UDP-N-acetylglucosamine--N-acetylmuramyl-(pentapeptide) pyrophosphoryl-undecaprenol N-acetylglucosamine transferase: murG (ECs_0094).
  UDP-N-acetylmuramoyl-L-alanyl-D-glutamate => UDP-N-acetylmuramoyl-L-alanyl-gamma-D-glutamyl-meso-2,6-diaminopimelate. ATP + UDP-N-acetylmuramoyl-L-alanyl-D-glutamate + meso-2,6-Diaminoheptanedioate <=> ADP + Orthophosphate + UDP-N-acetylmuramoyl-L-alanyl-gamma-D-glutamyl-meso-2,6-diaminopimelate (R02788, EC 6.3.2.13). Catalysed by UDP-N-acetylmuramoyl-L-alanyl-D-glutamate--2,6-diaminopimelate ligase: murE (ECs_0089).
  UDP-N-acetylmuramoyl-L-alanyl-gamma-D-glutamyl-meso-2,6-diaminopimelate + D-Alanyl-D-alanine => UDP-N-acetylmuramoyl-L-alanyl-D-glutamyl-6-carboxy-L-lysyl-D-alanyl-D-alanine. ATP + UDP-N-acetylmuramoyl-L-alanyl-gamma-D-glutamyl-meso-2,6-diaminopimelate + D-Alanyl-D-alanine <=> ADP + Orthophosphate + UDP-N-acetylmuramoyl-L-alanyl-D-glutamyl-6-carboxy-L-lysyl-D-alanyl-D-alanine (R04617, EC 6.3.2.10). Catalysed by UDP-N-acetylmuramoyl-tripeptide--D-alanyl-D-alanine ligase: murF.
  UDP-N-acetylmuramoyl-L-alanyl-D-glutamyl-6-carboxy-L-lysyl-D-alanyl-D-alanine + di-trans,poly-cis-Undecaprenyl phosphate => Undecaprenyl-diphospho-N-acetylmuramoyl-L-alanyl-D-glutamyl-meso-2,6-diaminopimeloyl-D-alanyl-D-alanine. UDP-N-acetylmuramoyl-L-alanyl-D-glutamyl-6-carboxy-L-lysyl-D-alanyl-D-alanine + di-trans,poly-cis-Undecaprenyl phosphate <=> UMP + Undecaprenyl-diphospho-N-acetylmuramoyl-L-alanyl-D-glutamyl-meso-2,6-diaminopimeloyl-D-alanyl-D-alanine (R05630, EC 2.7.8.13). Catalysed by phospho-N-acetylmuramoyl-pentapeptide-transferase: mraY.
  Undecaprenyl-diphospho-N-acetylmuramoyl-L-alanyl-D-glutamyl-meso-2,6-diaminopimeloyl-D-alanyl-D-alanine => Undecaprenyl-diphospho-N-acetylmuramoyl-(N-acetylglucosamine)-L-alanyl-D-glutamyl-meso-2,6-diaminopimeloyl-D-alanyl-D-alanine. Undecaprenyl-diphospho-N-acetylmuramoyl-L-alanyl-D-glutamyl-meso-2,6-diaminopimeloyl-D-alanyl-D-alanine + UDP-N-acetyl-alpha-D-glucosamine <=> Undecaprenyl-diphospho-N-acetylmuramoyl-(N-acetylglucosamine)-L-alanyl-D-glutamyl-meso-2,6-diaminopimeloyl-D-alanyl-D-alanine + UDP (R05032, EC 2.4.1.227). Catalysed by UDP-N-acetylglucosamine--N-acetylmuramyl-(pentapeptide) pyrophosphoryl-undecaprenol N-acetylglucosamine transferase: murG.
  UDP-N-acetyl-3-(1-carboxyvinyl)-D-glucosamine => UDP-N-acetylmuramate. UDP-N-acetylmuramate + NADP+ <=> UDP-N-acetyl-3-(1-carboxyvinyl)-D-glucosamine + NADPH + H+ (R03192, EC 1.3.1.98). Catalysed by UDP-N-acetylmuramate dehydrogenase: murB.
  D-Alanine <=> D-Alanyl-D-alanine. ATP + 2 D-Alanine <=> ADP + Orthophosphate + D-Alanyl-D-alanine (R01150, EC 6.3.2.4). Catalysed by D-alanine-D-alanine ligase: ddlB (ECs_0096), ddlA (ECs_0431).
  trans,trans-Farnesyl diphosphate => di-trans,poly-cis-Undecaprenyl diphosphate. trans,trans-Farnesyl diphosphate + 8 Isopentenyl diphosphate <=> di-trans,poly-cis-Undecaprenyl diphosphate + 8 Diphosphate (R06447, EC 2.5.1.31). Catalysed by undecaprenyl diphosphate synthase: ispU (ECs_0176).
  di-trans,poly-cis-Undecaprenyl diphosphate => di-trans,poly-cis-Undecaprenyl phosphate. di-trans,poly-cis-Undecaprenyl diphosphate + H2O <=> di-trans,poly-cis-Undecaprenyl phosphate + Orthophosphate (R05627, EC 3.6.1.27). Catalysed by undecaprenyl-diphosphatase: bacA (ECs_3940); undecaprenyl-diphosphatase: ybjG (ECs_0921).

[Other genes on the map]
  mtgA (ECs_4087): biosynthetic peptidoglycan transglycosylase [K03814; EC 2.4.99.28]
  mrcA (ECs_4238): penicillin-binding protein 1A [K05366; EC 2.4.99.28, 3.4.16.4]
  mrcB (ECs_0153): penicillin-binding protein 1B [K05365; EC 2.4.99.28, 3.4.16.4]
  pbpC (ECs_3385): penicillin-binding protein 1C [K05367; EC 2.4.99.28]
  ftsW (ECs_0093): lipid II flippase FtsW [K03588; EC 2.4.99.28]
  mrdB (ECs_0672): cell wall shape-determining protein [K05837; EC 2.4.99.28]
  mrdA (ECs_0673): penicillin-binding protein 2 [K05515; EC 3.4.16.4]
  ftsI (ECs_0088): cell division protein FtsI [K03587; EC 3.4.16.4]
  dacA (ECs_0670): D-alanyl-D-alanine carboxypeptidase [K07258; EC 3.4.16.4]
  dacC (ECs_0919): D-alanyl-D-alanine carboxypeptidase penicillin-binding protein 6a [K07258; EC 3.4.16.4]
  dacD (ECs_2812): D-alanyl-D-alanine carboxypeptidase [K07258; EC 3.4.16.4]
  dacB (ECs_4061): D-alanyl-D-alanine carboxypeptidase [K07259; EC 3.4.16.4, 3.4.21.-]
  yfeW (ECs_3301): penicillin binding protein PBP4B [K21469; EC 3.4.16.4]

[Compounds on the reference map, across all species]
UDP-N-acetyl-alpha-D-glucosamine; D-Alanine; trans,trans-Farnesyl diphosphate; UDP-N-acetylmuramoyl-L-alanyl-D-glutamate; D-Alanyl-D-alanine; UDP-N-acetylmuramate; UDP-N-acetylmuramoyl-L-alanine; di-trans,poly-cis-Undecaprenyl diphosphate; UDP-N-acetyl-3-(1-carboxyvinyl)-D-glucosamine; UDPMurNAc(oyl-L-Ala-D-gamma-Glu-L-Lys-D-Ala-D-Ala); MurAc(oyl-L-Ala-D-gamma-Glu-L-Lys-D-Ala-D-Ala)-diphospho-undecaprenol; UDP-N-acetylmuramoyl-L-alanyl-gamma-D-glutamyl-meso-2,6-diaminopimelate; UDP-N-acetylmuramoyl-L-alanyl-D-glutamyl-6-carboxy-L-lysyl-D-alanyl-D-alanine; UDP-N-acetylmuramoyl-L-alanyl-gamma-D-glutamyl-L-lysine; Undecaprenyl-diphospho-N-acetylmuramoyl-(N-acetylglucosamine)-L-alanyl-gamma-D-glutamyl-L-lysyl-D-alanyl-D-alanine; Undecaprenyl-diphospho-N-acetylmuramoyl-(N-acetylglucosamine)-L-alanyl-D-isoglutaminyl-L-lysyl-D-alanyl-D-alanine; Undecaprenyl-diphospho-N-acetylmuramoyl-(N-acetylglucosamine)-L-alanyl-D-isoglutaminyl-L-lysyl-(glycyl)5-D-alanyl-D-alanine; Crosslinked peptidoglycan; Undecaprenyl-diphospho-N-acetylmuramoyl-L-alanyl-D-glutamyl-meso-2,6-diaminopimeloyl-D-alanyl-D-alanine; Undecaprenyl-diphospho-N-acetylmuramoyl-(N-acetylglucosamine)-L-alanyl-D-glutamyl-meso-2,6-diaminopimeloyl-D-alanyl-D-alanine; Undecaprenyl-diphospho-N-acetylmuramoyl-(N-acetylglucosamine)-L-alanyl-D-isoglutaminyl-L-lysyl-(glycyl)-D-alanyl-D-alanine; Undecaprenyl-diphospho-N-acetylmuramoyl-(N-acetylglucosamine)-L-alanyl-D-isoglutaminyl-L-lysyl-(glycyl)3-D-alanyl-D-alanine; Undecaprenyl-diphospho-N-acetylmuramoyl-(N-acetylglucosamine)-L-alanyl-gamma-D-glutamyl-L-lysyl-(L-alanyl-L-alanyl)-D-alanyl-D-alanine; Undecaprenyl-diphospho-N-acetylmuramoyl-(N-acetylglucosamine)-L-alanyl-gamma-D-glutamyl-L-lysyl-(L-alanyl)-D-alanyl-D-alanine; di-trans,poly-cis-Undecaprenyl phosphate; di-trans,poly-cis-Undecaprenol; UDP-N-acetyl-alpha-D-muramoyl-L-alanyl-L-glutamate

[Related pathways]
  D-Amino acid metabolism; Amino sugar and nucleotide sugar metabolism; Terpenoid backbone biosynthesis
